caujManual5a (davinsaviro/21soilGEMs): Prodigiosin biosynthesis
Organism: an organism or community that the file does not name
6 reactions and 22 genes.

- ATP + L-Proline + Peptidyl-carrier protein <-> Diphosphate + AMP + L-Prolyl-[pcp] in the cytoplasm. L-proline:[peptidyl-carrier protein] ligase (AMP-forming) (EC 6.2.1.53), encoded by Cau_ji_chr_3392. Included by getKEGGModelForOrganism (using HMMs)
- 2 Electron-transferring flavoprotein + L-Prolyl-[pcp] <-> 2 Reduced electron-transferring flavoprotein + Pyrrole-2-carbonyl-[pcp] in the cytoplasm. L-prolyl-[peptidyl-carrier protein]:electron-transfer flavoprotein oxidoreductase (EC 1.3.8.14), encoded by Cau_ji_chr_1823 or Cau_ji_chr_4110 or Cau_ji_chr_1716. Included by getKEGGModelForOrganism (using HMMs)
- Glycine + Malonyl-CoA + Dodecanoic acid <-> 2 H2O + CoA + 2 CO2 + 4-Keto-2-undecylpyrroline in the cytoplasm. R11664, encoded by Cau_ji_chr_2060 or Cau_ji_chr_1670. Included by getKEGGModelForOrganism (using HMMs)
- L-Serine + Malonyl-CoA + Pyrrolyl-2-carboxyl-S-[acyl-carrier protein] <-> H2O + CoA + 2 CO2 + Acyl-carrier protein + 4-Hydroxy-2,2'-bipyrrole-5-methanol in the cytoplasm. R11667, encoded by Cau_ji_chr_1668 or Cau_ji_chr_0280 or Cau_ji_chr_1829 or Cau_ji_chr_2060. Included by getKEGGModelForOrganism (using HMMs)
- Acetyl-CoA + Malonyl-CoA <-> Dodecanoyl-[acyl-carrier protein] in the cytoplasm. R11671, encoded by Cau_ji_chr_0397 or Cau_ji_chr_2158 or Cau_ji_chr_2794 or Cau_ji_chr_3482 or Cau_ji_chr_1173 or Cau_ji_chr_0690 or Cau_ji_chr_3296 or Cau_ji_chr_4560 or Cau_ji_chr_4621 or Cau_ji_chr_2157 or Cau_ji_chr_2160 or Cau_ji_chr_1845. Included by getKEGGModelForOrganism (using HMMs)
- Amino acid + (S)-3-Acetyloctanal <-> 2-Oxo acid + 2-Methyl-3-n-amyl-dihydropyrrole in the cytoplasm. R11672 (EC 2.6.1.-), encoded by Cau_ji_chr_1636. Included by getKEGGModelForOrganism (using HMMs)

Genes: Cau_ji_chr_3392, Cau_ji_chr_1823, Cau_ji_chr_4110, Cau_ji_chr_1716, Cau_ji_chr_2060, Cau_ji_chr_1670, Cau_ji_chr_1668, Cau_ji_chr_0280, Cau_ji_chr_1829, Cau_ji_chr_0397, Cau_ji_chr_2158, Cau_ji_chr_2794, Cau_ji_chr_3482, Cau_ji_chr_1173, Cau_ji_chr_0690, Cau_ji_chr_3296, Cau_ji_chr_4560, Cau_ji_chr_4621, Cau_ji_chr_2157, Cau_ji_chr_2160, Cau_ji_chr_1845, Cau_ji_chr_1636